pyrimidine deoxyribonucleotides de novo biosynthesis III in an organism or community that the file does not name
Subsystem of output_orthofinder_from_ec042 (PaulineGHG/aucomana), a genome-scale metabolic model of an organism or community that the file does not name. It holds 4 reactions and 6 genes.

- CDP + a reduced thioredoxin → dCDP + an oxidized thioredoxin + H2O in the cytosol. ribonucleoside-diphosphate reductase 1, encoded by (c2777) or (c3229) or (c2776) or (c3228).
- ATP + dTMP → ADP + dTDP in the cytosol. Thymidylate kinase, encoded by c1370.
- dUTP + H2O → H+ + dUMP + diphosphate in the cytosol. deoxyuridine 5'-triphosphate nucleotidohydrolase, encoded by c4464.
- UDP + a reduced thioredoxin → dUDP + an oxidized thioredoxin + H2O in the cytosol. ribonucleoside-diphosphate reductase 1, encoded by (c2777) or (c3229) or (c2776) or (c3228).